Thiamine metabolism in Arabidopsis thaliana
Subsystem of Athaliana_plastid_Thylakoid_Reconstruction_ComplexFix_070224 (samseaver/RNASeq_Enzyme_Abundance), a genome-scale metabolic model of Arabidopsis thaliana. It holds 6 reactions and 3 genes.
The model file names no subsystems; reactions are grouped by the subsystem or pathway that their identifiers have in BiGG, VMH, KEGG or MetaCyc, so a group may be only a fragment of its pathway.

1. ATP:4-amino-5-hydroxymethyl-2-methylpyrimidine 5-phosphotransferase, EC 2.7.1.49
   Toxopyrimidine + ATP ⇌ 4-Amino-5-phosphomethyl-2-methylpyrimidine + ADP + H+  (d0)
   Genes: TH1

2. ATP:4-amino-2-methyl-5-phosphomethylpyrimidine phosphotransferase, EC 2.7.4.7
   ATP + 4-Amino-5-phosphomethyl-2-methylpyrimidine ⇌ ADP + 4-Amino-2-methyl-5-diphosphomethylpyrimidine  (d0)
   Genes: TH1 and TH1

3. 2-Methyl-4-amino-5-hydroxymethylpyrimidine-diphosphate:4-methyl-5-, EC 2.5.1.3
   4-Methyl-5--2-phosphoethyl-thiazole + 4-Amino-2-methyl-5-diphosphomethylpyrimidine + H+ ⇌ PPi + Thiamine phosphate  (d0)
   Genes: TH1

4. thiamin phosphatase, extracellular, EC 3.1.3.-, 3.1.3.100, 3.1.3.2
   Thiamine phosphate + H2O → Thiamin + Phosphate + H+  (d0)

5. 1-Deoxy-D-xylulose-5-phosphate pyruvate-lyase (carboxylating), EC 2.2.1.7
   Pyruvate + H+ + Glyceraldehyde3-phosphate → 1-deoxy-D-xylulose5-phosphate + CO2  (d0)
   Genes: CLA1

6. 5-amino-1-(5-phospho-D-ribosyl)imidazole formate-lyase (decarboxylating, 4-amino-2-methyl-5-phosphomethylpyrimidine-forming), EC 4.1.99.17
   S-Adenosyl-L-methionine + AIR → CO + 5'-Deoxyadenosine + Formate + L-Methionine + H+ + 4-Amino-5-phosphomethyl-2-methylpyrimidine  (d0)
   Genes: THIC